Flavonoid, isoflavonoid, and polyphenol metabolism in Helicobacter pylori HP260ASii
Subsystem of AGORA2 Helicobacter pylori HP260ASii, a genome-scale metabolic model of Helicobacter pylori HP260ASii, version 2.01. It holds 12 reactions and 7 genes.
Reactions are grouped by the subsystem they have in other AGORA2 strains.

1. hydroxycinnamoyl-CoA:anthocyanidin 3,5-diglucoside 5-O-glucoside-6-O-hydroxycinnamoyltransferase
   Caffeoyl-CoA + Pelargonidin 3,5-di-beta-D-glucoside <=> Coenzyme A + proton + Pelargonidin 3-glucoside 5-caffeoylglucoside  (cytoplasm)
   Genes: HMPREF1450_RS03320

2. hydroxycinnamoyl-CoA:anthocyanidin 3,5-diglucoside 5-O-glucoside-6-O-hydroxycinnamoyltransferase
   Caffeoyl-CoA + Delphinidin 3,5-diglucoside <=> Coenzyme A + Delphinidin 3-glucoside 5-caffoyl-glucoside + proton  (cytoplasm)
   Genes: HMPREF1450_RS03320

3. hydroxycinnamoyl-CoA:anthocyanidin 3,5-diglucoside 5-O-glucoside-6-O-hydroxycinnamoyltransferase
   4-coumaroyl-CoA(4-) + Pelargonidin 3,5-di-beta-D-glucoside <=> Pelargonidin 3-O-beta-D-glucoside 5-O-(6-coumaroyl-beta-D-glucoside) + Coenzyme A  (cytoplasm)
   Genes: HMPREF1450_RS03320

4. hydroxycinnamoyl-CoA:anthocyanidin 3,5-diglucoside 5-O-glucoside-6-O-hydroxycinnamoyltransferase
   4-coumaroyl-CoA(4-) + Delphinidin 3,5-diglucoside <=> Delphinidin 3-O-beta-D-glucoside 5-O-(6-coumaroyl-beta-D-glucoside) + Coenzyme A  (cytoplasm)
   Genes: HMPREF1450_RS03320

5. hydroxycinnamoyl-CoA:anthocyanidin 3,5-diglucoside 5-O-glucoside-6-O-hydroxycinnamoyltransferase
   Caffeoyl-CoA + Cyanin <=> Cyanidin 3-glucoside 5-caffeoylglucoside + Coenzyme A + proton  (cytoplasm)
   Genes: HMPREF1450_RS03320

6. hydroxycinnamoyl-CoA:anthocyanidin 3,5-diglucoside 5-O-glucoside-6-O-hydroxycinnamoyltransferase
   4-coumaroyl-CoA(4-) + Cyanin <=> Cyanidin 3-O-beta-D-glucoside 5-O-(6-coumaroyl-beta-D-glucoside) + Coenzyme A  (cytoplasm)
   Genes: HMPREF1450_RS03320

7. Malonyl-CoA:anthranilate N-malonyltransferase
   anthranilate + Malonyl-CoA <=> Coenzyme A + N-Malonylanthranilate  (cytoplasm)
   Genes: HMPREF1450_RS09725

8. S-adenosyl-L-methionine:16-methoxy-2,3-dihydro-3-hydroxytabersonine N-methyltransferase
   16-Methoxy-2,3-dihydro-3-hydroxytabersonine + S-Adenosyl-L-methionine <=> S-Adenosyl-L-homocysteine + Deacetoxyvindoline + proton  (cytoplasm)
   Genes: HMPREF1450_RS08330 or WP_001952240.1

9. S-Adenosyl-L-methionine:5,7,4-trihydroxyflavone 4-O-methyltransferase
   S-Adenosyl-L-methionine + Apigenin <=> Acacetin + S-Adenosyl-L-homocysteine + proton  (cytoplasm)
   Genes: HMPREF1450_RS09545

10. (R)-mandelate:NAD+ 2-oxidoreductase
   Nicotinamide adenine dinucleotide + (R)-Mandelate <=> Benzoylformate + proton + Nicotinamide adenine dinucleotide - reduced  (cytoplasm)
   Genes: HMPREF1450_RS06890 or WP_001952364.1

11. (R)-(+)-Citronellal:NAD+ Oxidoreductase
   Water + Nicotinamide adenine dinucleotide + (R)-(+)-Citronellal <=> Citronellate + 2 proton + Nicotinamide adenine dinucleotide - reduced  (cytoplasm)
   Genes: WP_001952364.1 or HMPREF1450_RS06890

12. (S)-(-)-Citronellal:NAD+ Oxidoreductase
   Water + Nicotinamide adenine dinucleotide + (S)-3,7-Dimethyloct-6-enal <=> Citronellate + 2 proton + Nicotinamide adenine dinucleotide - reduced  (cytoplasm)
   Genes: WP_001952364.1 or HMPREF1450_RS06890

Genes: HMPREF1450_RS03320, HMPREF1450_RS09725, HMPREF1450_RS08330, WP_001952240.1, HMPREF1450_RS06890, WP_001952364.1, HMPREF1450_RS09545